# Diacylglycerol O-acyltransferase (Diacylglycerol O-acyltransferase 1, Dgat1, UniProt Q9Z2A7) (part 25 of 33)

Organism: Mus musculus

## Reactions catalysed
DG(20:0/19:0/0:0) + Anteisotridecanoyl-CoA => TG(20:0/19:0/a-13:0) + Coenzyme A
DG(20:0/19:0/0:0) + Anteisopentadecanoyl-CoA => TG(20:0/19:0/a-15:0) + Coenzyme A
DG(20:0/19:0/0:0) + Anteisoheptadecanoyl-CoA => TG(20:0/19:0/a-17:0) + Coenzyme A
DG(20:0/19:0/0:0) + Isododecanoyl-CoA => TG(20:0/19:0/i-12:0) + Coenzyme A
DG(20:0/19:0/0:0) + Isotridecanoyl-CoA => TG(20:0/19:0/i-13:0) + Coenzyme A
DG(20:0/19:0/0:0) + Isotetradecanoyl-CoA => TG(20:0/19:0/i-14:0) + Coenzyme A
DG(20:0/19:0/0:0) + Isopentadecanoyl-CoA => TG(20:0/19:0/i-15:0) + Coenzyme A
DG(20:0/19:0/0:0) + Isohexadecanoyl-CoA => TG(20:0/19:0/i-16:0) + Coenzyme A
DG(20:0/19:0/0:0) + Isoheptadecanoyl-CoA => TG(20:0/19:0/i-17:0) + Coenzyme A
DG(20:0/19:0/0:0) + Isooctadecanoyl-CoA => TG(20:0/19:0/i-18:0) + Coenzyme A
DG(20:0/20:0/0:0) + Anteisotridecanoyl-CoA => TG(20:0/20:0/a-13:0) + Coenzyme A
DG(20:0/20:0/0:0) + Anteisopentadecanoyl-CoA => TG(20:0/20:0/a-15:0) + Coenzyme A
DG(20:0/20:0/0:0) + Anteisoheptadecanoyl-CoA => TG(20:0/20:0/a-17:0) + Coenzyme A
DG(20:0/20:0/0:0) + Anteisoheneicosanoyl-CoA => TG(20:0/20:0/a-21:0) + Coenzyme A
DG(20:0/20:0/0:0) + Anteisopentacosanoyl-CoA => TG(20:0/20:0/a-25:0) + Coenzyme A
DG(20:0/20:0/0:0) + Isododecanoyl-CoA => TG(20:0/20:0/i-12:0) + Coenzyme A
DG(20:0/20:0/0:0) + Isotridecanoyl-CoA => TG(20:0/20:0/i-13:0) + Coenzyme A
DG(20:0/20:0/0:0) + Isotetradecanoyl-CoA => TG(20:0/20:0/i-14:0) + Coenzyme A
DG(20:0/20:0/0:0) + Isopentadecanoyl-CoA => TG(20:0/20:0/i-15:0) + Coenzyme A
DG(20:0/20:0/0:0) + Isohexadecanoyl-CoA => TG(20:0/20:0/i-16:0) + Coenzyme A
DG(20:0/20:0/0:0) + Isoheptadecanoyl-CoA => TG(20:0/20:0/i-17:0) + Coenzyme A
DG(20:0/20:0/0:0) + Isooctadecanoyl-CoA => TG(20:0/20:0/i-18:0) + Coenzyme A
DG(20:0/20:0/0:0) + Isononadecanoyl-CoA => TG(20:0/20:0/i-19:0) + Coenzyme A
DG(20:0/20:0/0:0) + Isoeicosanoyl-CoA => TG(20:0/20:0/i-20:0) + Coenzyme A
DG(20:0/20:0/0:0) + Isoheneicosanoyl-CoA => TG(20:0/20:0/i-21:0) + Coenzyme A
DG(20:0/20:0/0:0) + Isodocosanoyl-CoA => TG(20:0/20:0/i-22:0) + Coenzyme A
DG(20:0/20:0/0:0) + Isotetracosanoyl-CoA => TG(20:0/20:0/i-24:0) + Coenzyme A
DG(20:0/21:0/0:0) + Anteisotridecanoyl-CoA => TG(20:0/21:0/a-13:0) + Coenzyme A
DG(20:0/21:0/0:0) + Anteisopentadecanoyl-CoA => TG(20:0/21:0/a-15:0) + Coenzyme A
DG(20:0/21:0/0:0) + Anteisoheptadecanoyl-CoA => TG(20:0/21:0/a-17:0) + Coenzyme A
DG(20:0/21:0/0:0) + Anteisoheneicosanoyl-CoA => TG(20:0/21:0/a-21:0) + Coenzyme A
DG(20:0/21:0/0:0) + Anteisopentacosanoyl-CoA => TG(20:0/21:0/a-25:0) + Coenzyme A
DG(20:0/21:0/0:0) + Isododecanoyl-CoA => TG(20:0/21:0/i-12:0) + Coenzyme A
DG(20:0/21:0/0:0) + Isotridecanoyl-CoA => TG(20:0/21:0/i-13:0) + Coenzyme A
DG(20:0/21:0/0:0) + Isotetradecanoyl-CoA => TG(20:0/21:0/i-14:0) + Coenzyme A
DG(20:0/21:0/0:0) + Isopentadecanoyl-CoA => TG(20:0/21:0/i-15:0) + Coenzyme A
DG(20:0/21:0/0:0) + Isohexadecanoyl-CoA => TG(20:0/21:0/i-16:0) + Coenzyme A
DG(20:0/21:0/0:0) + Isoheptadecanoyl-CoA => TG(20:0/21:0/i-17:0) + Coenzyme A
DG(20:0/21:0/0:0) + Isooctadecanoyl-CoA => TG(20:0/21:0/i-18:0) + Coenzyme A
DG(20:0/21:0/0:0) + Isononadecanoyl-CoA => TG(20:0/21:0/i-19:0) + Coenzyme A
DG(20:0/21:0/0:0) + Isoeicosanoyl-CoA => TG(20:0/21:0/i-20:0) + Coenzyme A
DG(20:0/21:0/0:0) + Isoheneicosanoyl-CoA => TG(20:0/21:0/i-21:0) + Coenzyme A
DG(20:0/21:0/0:0) + Isodocosanoyl-CoA => TG(20:0/21:0/i-22:0) + Coenzyme A
DG(20:0/21:0/0:0) + Isotetracosanoyl-CoA => TG(20:0/21:0/i-24:0) + Coenzyme A
DG(20:0/22:0/0:0) + Anteisotridecanoyl-CoA => TG(20:0/22:0/a-13:0) + Coenzyme A
DG(20:0/22:0/0:0) + Anteisopentadecanoyl-CoA => TG(20:0/22:0/a-15:0) + Coenzyme A
DG(20:0/22:0/0:0) + Anteisoheptadecanoyl-CoA => TG(20:0/22:0/a-17:0) + Coenzyme A
DG(20:0/22:0/0:0) + Anteisoheneicosanoyl-CoA => TG(20:0/22:0/a-21:0) + Coenzyme A
DG(20:0/22:0/0:0) + Anteisopentacosanoyl-CoA => TG(20:0/22:0/a-25:0) + Coenzyme A
DG(20:0/22:0/0:0) + Isododecanoyl-CoA => TG(20:0/22:0/i-12:0) + Coenzyme A
DG(20:0/22:0/0:0) + Isotridecanoyl-CoA => TG(20:0/22:0/i-13:0) + Coenzyme A
DG(20:0/22:0/0:0) + Isotetradecanoyl-CoA => TG(20:0/22:0/i-14:0) + Coenzyme A
DG(20:0/22:0/0:0) + Isopentadecanoyl-CoA => TG(20:0/22:0/i-15:0) + Coenzyme A
DG(20:0/22:0/0:0) + Isohexadecanoyl-CoA => TG(20:0/22:0/i-16:0) + Coenzyme A
DG(20:0/22:0/0:0) + Isoheptadecanoyl-CoA => TG(20:0/22:0/i-17:0) + Coenzyme A
DG(20:0/22:0/0:0) + Isooctadecanoyl-CoA => TG(20:0/22:0/i-18:0) + Coenzyme A
DG(20:0/22:0/0:0) + Isononadecanoyl-CoA => TG(20:0/22:0/i-19:0) + Coenzyme A
DG(20:0/22:0/0:0) + Isoeicosanoyl-CoA => TG(20:0/22:0/i-20:0) + Coenzyme A
DG(20:0/22:0/0:0) + Isoheneicosanoyl-CoA => TG(20:0/22:0/i-21:0) + Coenzyme A
DG(20:0/22:0/0:0) + Isodocosanoyl-CoA => TG(20:0/22:0/i-22:0) + Coenzyme A
DG(20:0/22:0/0:0) + Isotetracosanoyl-CoA => TG(20:0/22:0/i-24:0) + Coenzyme A
DG(20:0/8:0/0:0) + Anteisotridecanoyl-CoA => TG(20:0/8:0/a-13:0) + Coenzyme A
DG(20:0/8:0/0:0) + Anteisopentadecanoyl-CoA => TG(20:0/8:0/a-15:0) + Coenzyme A
DG(20:0/8:0/0:0) + Anteisoheptadecanoyl-CoA => TG(20:0/8:0/a-17:0) + Coenzyme A
DG(20:0/8:0/0:0) + Anteisoheneicosanoyl-CoA => TG(20:0/8:0/a-21:0) + Coenzyme A
DG(20:0/8:0/0:0) + Anteisopentacosanoyl-CoA => TG(20:0/8:0/a-25:0) + Coenzyme A
DG(20:0/8:0/0:0) + Isododecanoyl-CoA => TG(20:0/8:0/i-12:0) + Coenzyme A
DG(20:0/8:0/0:0) + Isotridecanoyl-CoA => TG(20:0/8:0/i-13:0) + Coenzyme A
DG(20:0/8:0/0:0) + Isotetradecanoyl-CoA => TG(20:0/8:0/i-14:0) + Coenzyme A
DG(20:0/8:0/0:0) + Isopentadecanoyl-CoA => TG(20:0/8:0/i-15:0) + Coenzyme A
DG(20:0/8:0/0:0) + Isohexadecanoyl-CoA => TG(20:0/8:0/i-16:0) + Coenzyme A
DG(20:0/8:0/0:0) + Isoheptadecanoyl-CoA => TG(20:0/8:0/i-17:0) + Coenzyme A
DG(20:0/8:0/0:0) + Isooctadecanoyl-CoA => TG(20:0/8:0/i-18:0) + Coenzyme A
DG(20:0/8:0/0:0) + Isononadecanoyl-CoA => TG(20:0/8:0/i-19:0) + Coenzyme A
DG(20:0/8:0/0:0) + Isoeicosanoyl-CoA => TG(20:0/8:0/i-20:0) + Coenzyme A
DG(20:0/8:0/0:0) + Isoheneicosanoyl-CoA => TG(20:0/8:0/i-21:0) + Coenzyme A
DG(20:0/8:0/0:0) + Isodocosanoyl-CoA => TG(20:0/8:0/i-22:0) + Coenzyme A
DG(20:0/8:0/0:0) + Isotetracosanoyl-CoA => TG(20:0/8:0/i-24:0) + Coenzyme A
DG(20:0/a-13:0/0:0) + Anteisotridecanoyl-CoA => TG(20:0/a-13:0/a-13:0) + Coenzyme A
DG(20:0/a-13:0/0:0) + Anteisopentadecanoyl-CoA => TG(20:0/a-13:0/a-15:0) + Coenzyme A
DG(20:0/a-13:0/0:0) + Anteisoheptadecanoyl-CoA => TG(20:0/a-13:0/a-17:0) + Coenzyme A
DG(20:0/a-13:0/0:0) + Anteisoheneicosanoyl-CoA => TG(20:0/a-13:0/a-21:0) + Coenzyme A
DG(20:0/a-13:0/0:0) + Anteisopentacosanoyl-CoA => TG(20:0/a-13:0/a-25:0) + Coenzyme A
DG(20:0/a-13:0/0:0) + Isododecanoyl-CoA => TG(20:0/a-13:0/i-12:0) + Coenzyme A
DG(20:0/a-13:0/0:0) + Isotridecanoyl-CoA => TG(20:0/a-13:0/i-13:0) + Coenzyme A
DG(20:0/a-13:0/0:0) + Isotetradecanoyl-CoA => TG(20:0/a-13:0/i-14:0) + Coenzyme A
DG(20:0/a-13:0/0:0) + Isopentadecanoyl-CoA => TG(20:0/a-13:0/i-15:0) + Coenzyme A
DG(20:0/a-13:0/0:0) + Isohexadecanoyl-CoA => TG(20:0/a-13:0/i-16:0) + Coenzyme A
DG(20:0/a-13:0/0:0) + Isoheptadecanoyl-CoA => TG(20:0/a-13:0/i-17:0) + Coenzyme A
DG(20:0/a-13:0/0:0) + Isooctadecanoyl-CoA => TG(20:0/a-13:0/i-18:0) + Coenzyme A
DG(20:0/a-13:0/0:0) + Isononadecanoyl-CoA => TG(20:0/a-13:0/i-19:0) + Coenzyme A
DG(20:0/a-13:0/0:0) + Isoeicosanoyl-CoA => TG(20:0/a-13:0/i-20:0) + Coenzyme A
DG(20:0/a-13:0/0:0) + Isoheneicosanoyl-CoA => TG(20:0/a-13:0/i-21:0) + Coenzyme A
DG(20:0/a-13:0/0:0) + Isodocosanoyl-CoA => TG(20:0/a-13:0/i-22:0) + Coenzyme A
DG(20:0/a-13:0/0:0) + Isotetracosanoyl-CoA => TG(20:0/a-13:0/i-24:0) + Coenzyme A
DG(20:0/a-15:0/0:0) + Anteisopentadecanoyl-CoA => TG(20:0/a-15:0/a-15:0) + Coenzyme A
DG(20:0/a-15:0/0:0) + Anteisoheptadecanoyl-CoA => TG(20:0/a-15:0/a-17:0) + Coenzyme A
DG(20:0/a-15:0/0:0) + Anteisoheneicosanoyl-CoA => TG(20:0/a-15:0/a-21:0) + Coenzyme A
DG(20:0/a-15:0/0:0) + Anteisopentacosanoyl-CoA => TG(20:0/a-15:0/a-25:0) + Coenzyme A
DG(20:0/a-15:0/0:0) + Isododecanoyl-CoA => TG(20:0/a-15:0/i-12:0) + Coenzyme A
DG(20:0/a-15:0/0:0) + Isotridecanoyl-CoA => TG(20:0/a-15:0/i-13:0) + Coenzyme A
DG(20:0/a-15:0/0:0) + Isotetradecanoyl-CoA => TG(20:0/a-15:0/i-14:0) + Coenzyme A
DG(20:0/a-15:0/0:0) + Isopentadecanoyl-CoA => TG(20:0/a-15:0/i-15:0) + Coenzyme A
DG(20:0/a-15:0/0:0) + Isohexadecanoyl-CoA => TG(20:0/a-15:0/i-16:0) + Coenzyme A
DG(20:0/a-15:0/0:0) + Isoheptadecanoyl-CoA => TG(20:0/a-15:0/i-17:0) + Coenzyme A
DG(20:0/a-15:0/0:0) + Isooctadecanoyl-CoA => TG(20:0/a-15:0/i-18:0) + Coenzyme A
DG(20:0/a-15:0/0:0) + Isononadecanoyl-CoA => TG(20:0/a-15:0/i-19:0) + Coenzyme A
DG(20:0/a-15:0/0:0) + Isoeicosanoyl-CoA => TG(20:0/a-15:0/i-20:0) + Coenzyme A
DG(20:0/a-15:0/0:0) + Isoheneicosanoyl-CoA => TG(20:0/a-15:0/i-21:0) + Coenzyme A
DG(20:0/a-15:0/0:0) + Isodocosanoyl-CoA => TG(20:0/a-15:0/i-22:0) + Coenzyme A
DG(20:0/a-15:0/0:0) + Isotetracosanoyl-CoA => TG(20:0/a-15:0/i-24:0) + Coenzyme A
DG(20:0/a-17:0/0:0) + Anteisoheptadecanoyl-CoA => TG(20:0/a-17:0/a-17:0) + Coenzyme A
DG(20:0/a-17:0/0:0) + Anteisoheneicosanoyl-CoA => TG(20:0/a-17:0/a-21:0) + Coenzyme A
DG(20:0/a-17:0/0:0) + Anteisopentacosanoyl-CoA => TG(20:0/a-17:0/a-25:0) + Coenzyme A
DG(20:0/a-17:0/0:0) + Isododecanoyl-CoA => TG(20:0/a-17:0/i-12:0) + Coenzyme A
DG(20:0/a-17:0/0:0) + Isotridecanoyl-CoA => TG(20:0/a-17:0/i-13:0) + Coenzyme A
DG(20:0/a-17:0/0:0) + Isotetradecanoyl-CoA => TG(20:0/a-17:0/i-14:0) + Coenzyme A
DG(20:0/a-17:0/0:0) + Isopentadecanoyl-CoA => TG(20:0/a-17:0/i-15:0) + Coenzyme A
DG(20:0/a-17:0/0:0) + Isohexadecanoyl-CoA => TG(20:0/a-17:0/i-16:0) + Coenzyme A
DG(20:0/a-17:0/0:0) + Isoheptadecanoyl-CoA => TG(20:0/a-17:0/i-17:0) + Coenzyme A
DG(20:0/a-17:0/0:0) + Isooctadecanoyl-CoA => TG(20:0/a-17:0/i-18:0) + Coenzyme A
DG(20:0/a-17:0/0:0) + Isononadecanoyl-CoA => TG(20:0/a-17:0/i-19:0) + Coenzyme A
DG(20:0/a-17:0/0:0) + Isoeicosanoyl-CoA => TG(20:0/a-17:0/i-20:0) + Coenzyme A
DG(20:0/a-17:0/0:0) + Isoheneicosanoyl-CoA => TG(20:0/a-17:0/i-21:0) + Coenzyme A
DG(20:0/a-17:0/0:0) + Isodocosanoyl-CoA => TG(20:0/a-17:0/i-22:0) + Coenzyme A
DG(20:0/a-17:0/0:0) + Isotetracosanoyl-CoA => TG(20:0/a-17:0/i-24:0) + Coenzyme A
DG(20:0/a-21:0/0:0) + Lauroyl-CoA => TG(20:0/a-21:0/12:0) + Coenzyme A
DG(20:0/a-21:0/0:0) + Anteisoheneicosanoyl-CoA => TG(20:0/a-21:0/a-21:0) + Coenzyme A
DG(20:0/a-21:0/0:0) + Anteisopentacosanoyl-CoA => TG(20:0/a-21:0/a-25:0) + Coenzyme A
DG(20:0/a-21:0/0:0) + Isododecanoyl-CoA => TG(20:0/a-21:0/i-12:0) + Coenzyme A
DG(20:0/a-21:0/0:0) + Isotridecanoyl-CoA => TG(20:0/a-21:0/i-13:0) + Coenzyme A
DG(20:0/a-21:0/0:0) + Isotetradecanoyl-CoA => TG(20:0/a-21:0/i-14:0) + Coenzyme A
DG(20:0/a-21:0/0:0) + Isopentadecanoyl-CoA => TG(20:0/a-21:0/i-15:0) + Coenzyme A
DG(20:0/a-21:0/0:0) + Isohexadecanoyl-CoA => TG(20:0/a-21:0/i-16:0) + Coenzyme A
DG(20:0/a-21:0/0:0) + Isoheptadecanoyl-CoA => TG(20:0/a-21:0/i-17:0) + Coenzyme A
DG(20:0/a-21:0/0:0) + Isooctadecanoyl-CoA => TG(20:0/a-21:0/i-18:0) + Coenzyme A
DG(20:0/a-21:0/0:0) + Isononadecanoyl-CoA => TG(20:0/a-21:0/i-19:0) + Coenzyme A
DG(20:0/a-21:0/0:0) + Isoeicosanoyl-CoA => TG(20:0/a-21:0/i-20:0) + Coenzyme A
DG(20:0/a-21:0/0:0) + Isoheneicosanoyl-CoA => TG(20:0/a-21:0/i-21:0) + Coenzyme A
DG(20:0/a-21:0/0:0) + Isodocosanoyl-CoA => TG(20:0/a-21:0/i-22:0) + Coenzyme A
DG(20:0/a-21:0/0:0) + Isotetracosanoyl-CoA => TG(20:0/a-21:0/i-24:0) + Coenzyme A
DG(20:0/a-25:0/0:0) + Anteisopentacosanoyl-CoA => TG(20:0/a-25:0/a-25:0) + Coenzyme A
DG(20:0/a-25:0/0:0) + Isododecanoyl-CoA => TG(20:0/a-25:0/i-12:0) + Coenzyme A
DG(20:0/a-25:0/0:0) + Isotridecanoyl-CoA => TG(20:0/a-25:0/i-13:0) + Coenzyme A
DG(20:0/a-25:0/0:0) + Isotetradecanoyl-CoA => TG(20:0/a-25:0/i-14:0) + Coenzyme A
DG(20:0/a-25:0/0:0) + Isopentadecanoyl-CoA => TG(20:0/a-25:0/i-15:0) + Coenzyme A
DG(20:0/a-25:0/0:0) + Isohexadecanoyl-CoA => TG(20:0/a-25:0/i-16:0) + Coenzyme A
DG(20:0/a-25:0/0:0) + Isoheptadecanoyl-CoA => TG(20:0/a-25:0/i-17:0) + Coenzyme A
DG(20:0/a-25:0/0:0) + Isooctadecanoyl-CoA => TG(20:0/a-25:0/i-18:0) + Coenzyme A
DG(20:0/a-25:0/0:0) + Isononadecanoyl-CoA => TG(20:0/a-25:0/i-19:0) + Coenzyme A
DG(20:0/a-25:0/0:0) + Isoeicosanoyl-CoA => TG(20:0/a-25:0/i-20:0) + Coenzyme A
DG(20:0/a-25:0/0:0) + Isoheneicosanoyl-CoA => TG(20:0/a-25:0/i-21:0) + Coenzyme A
DG(20:0/a-25:0/0:0) + Isodocosanoyl-CoA => TG(20:0/a-25:0/i-22:0) + Coenzyme A
DG(20:0/a-25:0/0:0) + Isotetracosanoyl-CoA => TG(20:0/a-25:0/i-24:0) + Coenzyme A
DG(20:0/i-12:0/0:0) + Isododecanoyl-CoA => TG(20:0/i-12:0/i-12:0) + Coenzyme A
DG(20:0/i-12:0/0:0) + Isotridecanoyl-CoA => TG(20:0/i-12:0/i-13:0) + Coenzyme A
DG(20:0/i-12:0/0:0) + Isotetradecanoyl-CoA => TG(20:0/i-12:0/i-14:0) + Coenzyme A
DG(20:0/i-12:0/0:0) + Isopentadecanoyl-CoA => TG(20:0/i-12:0/i-15:0) + Coenzyme A
DG(20:0/i-12:0/0:0) + Isohexadecanoyl-CoA => TG(20:0/i-12:0/i-16:0) + Coenzyme A
DG(20:0/i-12:0/0:0) + Isoheptadecanoyl-CoA => TG(20:0/i-12:0/i-17:0) + Coenzyme A
DG(20:0/i-12:0/0:0) + Isooctadecanoyl-CoA => TG(20:0/i-12:0/i-18:0) + Coenzyme A
DG(20:0/i-12:0/0:0) + Isononadecanoyl-CoA => TG(20:0/i-12:0/i-19:0) + Coenzyme A
DG(20:0/i-12:0/0:0) + Isoeicosanoyl-CoA => TG(20:0/i-12:0/i-20:0) + Coenzyme A
DG(20:0/i-12:0/0:0) + Isoheneicosanoyl-CoA => TG(20:0/i-12:0/i-21:0) + Coenzyme A
DG(20:0/i-12:0/0:0) + Isodocosanoyl-CoA => TG(20:0/i-12:0/i-22:0) + Coenzyme A
DG(20:0/i-12:0/0:0) + Isotetracosanoyl-CoA => TG(20:0/i-12:0/i-24:0) + Coenzyme A
DG(20:0/i-13:0/0:0) + Isotridecanoyl-CoA => TG(20:0/i-13:0/i-13:0) + Coenzyme A
DG(20:0/i-13:0/0:0) + Isotetradecanoyl-CoA => TG(20:0/i-13:0/i-14:0) + Coenzyme A
DG(20:0/i-13:0/0:0) + Isopentadecanoyl-CoA => TG(20:0/i-13:0/i-15:0) + Coenzyme A
DG(20:0/i-13:0/0:0) + Isohexadecanoyl-CoA => TG(20:0/i-13:0/i-16:0) + Coenzyme A
DG(20:0/i-13:0/0:0) + Isoheptadecanoyl-CoA => TG(20:0/i-13:0/i-17:0) + Coenzyme A
DG(20:0/i-13:0/0:0) + Isooctadecanoyl-CoA => TG(20:0/i-13:0/i-18:0) + Coenzyme A
DG(20:0/i-13:0/0:0) + Isononadecanoyl-CoA => TG(20:0/i-13:0/i-19:0) + Coenzyme A
DG(20:0/i-13:0/0:0) + Isoeicosanoyl-CoA => TG(20:0/i-13:0/i-20:0) + Coenzyme A
DG(20:0/i-13:0/0:0) + Isoheneicosanoyl-CoA => TG(20:0/i-13:0/i-21:0) + Coenzyme A
DG(20:0/i-13:0/0:0) + Isodocosanoyl-CoA => TG(20:0/i-13:0/i-22:0) + Coenzyme A
DG(20:0/i-13:0/0:0) + Isotetracosanoyl-CoA => TG(20:0/i-13:0/i-24:0) + Coenzyme A
DG(20:0/i-14:0/0:0) + Isotetradecanoyl-CoA => TG(20:0/i-14:0/i-14:0) + Coenzyme A
DG(20:0/i-14:0/0:0) + Isopentadecanoyl-CoA => TG(20:0/i-14:0/i-15:0) + Coenzyme A
DG(20:0/i-14:0/0:0) + Isohexadecanoyl-CoA => TG(20:0/i-14:0/i-16:0) + Coenzyme A
DG(20:0/i-14:0/0:0) + Isoheptadecanoyl-CoA => TG(20:0/i-14:0/i-17:0) + Coenzyme A
DG(20:0/i-14:0/0:0) + Isooctadecanoyl-CoA => TG(20:0/i-14:0/i-18:0) + Coenzyme A
DG(20:0/i-14:0/0:0) + Isononadecanoyl-CoA => TG(20:0/i-14:0/i-19:0) + Coenzyme A
DG(20:0/i-14:0/0:0) + Isoeicosanoyl-CoA => TG(20:0/i-14:0/i-20:0) + Coenzyme A
DG(20:0/i-14:0/0:0) + Isoheneicosanoyl-CoA => TG(20:0/i-14:0/i-21:0) + Coenzyme A
DG(20:0/i-14:0/0:0) + Isodocosanoyl-CoA => TG(20:0/i-14:0/i-22:0) + Coenzyme A
DG(20:0/i-14:0/0:0) + Isotetracosanoyl-CoA => TG(20:0/i-14:0/i-24:0) + Coenzyme A
DG(20:0/i-15:0/0:0) + Isopentadecanoyl-CoA => TG(20:0/i-15:0/i-15:0) + Coenzyme A
DG(20:0/i-15:0/0:0) + Isohexadecanoyl-CoA => TG(20:0/i-15:0/i-16:0) + Coenzyme A
DG(20:0/i-15:0/0:0) + Isoheptadecanoyl-CoA => TG(20:0/i-15:0/i-17:0) + Coenzyme A
DG(20:0/i-15:0/0:0) + Isooctadecanoyl-CoA => TG(20:0/i-15:0/i-18:0) + Coenzyme A
DG(20:0/i-15:0/0:0) + Isononadecanoyl-CoA => TG(20:0/i-15:0/i-19:0) + Coenzyme A
DG(20:0/i-15:0/0:0) + Isoeicosanoyl-CoA => TG(20:0/i-15:0/i-20:0) + Coenzyme A
DG(20:0/i-15:0/0:0) + Isoheneicosanoyl-CoA => TG(20:0/i-15:0/i-21:0) + Coenzyme A
DG(20:0/i-15:0/0:0) + Isodocosanoyl-CoA => TG(20:0/i-15:0/i-22:0) + Coenzyme A
DG(20:0/i-15:0/0:0) + Isotetracosanoyl-CoA => TG(20:0/i-15:0/i-24:0) + Coenzyme A
DG(20:0/i-16:0/0:0) + Isohexadecanoyl-CoA => TG(20:0/i-16:0/i-16:0) + Coenzyme A
DG(20:0/i-16:0/0:0) + Isoheptadecanoyl-CoA => TG(20:0/i-16:0/i-17:0) + Coenzyme A
DG(20:0/i-16:0/0:0) + Isooctadecanoyl-CoA => TG(20:0/i-16:0/i-18:0) + Coenzyme A
DG(20:0/i-16:0/0:0) + Isononadecanoyl-CoA => TG(20:0/i-16:0/i-19:0) + Coenzyme A
DG(20:0/i-16:0/0:0) + Isoeicosanoyl-CoA => TG(20:0/i-16:0/i-20:0) + Coenzyme A
DG(20:0/i-16:0/0:0) + Isoheneicosanoyl-CoA => TG(20:0/i-16:0/i-21:0) + Coenzyme A
DG(20:0/i-16:0/0:0) + Isodocosanoyl-CoA => TG(20:0/i-16:0/i-22:0) + Coenzyme A
DG(20:0/i-16:0/0:0) + Isotetracosanoyl-CoA => TG(20:0/i-16:0/i-24:0) + Coenzyme A
DG(20:0/i-17:0/0:0) + Isoheptadecanoyl-CoA => TG(20:0/i-17:0/i-17:0) + Coenzyme A
DG(20:0/i-17:0/0:0) + Isooctadecanoyl-CoA => TG(20:0/i-17:0/i-18:0) + Coenzyme A
DG(20:0/i-17:0/0:0) + Isononadecanoyl-CoA => TG(20:0/i-17:0/i-19:0) + Coenzyme A
DG(20:0/i-17:0/0:0) + Isoeicosanoyl-CoA => TG(20:0/i-17:0/i-20:0) + Coenzyme A
DG(20:0/i-17:0/0:0) + Isoheneicosanoyl-CoA => TG(20:0/i-17:0/i-21:0) + Coenzyme A
DG(20:0/i-17:0/0:0) + Isodocosanoyl-CoA => TG(20:0/i-17:0/i-22:0) + Coenzyme A
DG(20:0/i-17:0/0:0) + Isotetracosanoyl-CoA => TG(20:0/i-17:0/i-24:0) + Coenzyme A
DG(20:0/i-18:0/0:0) + Isooctadecanoyl-CoA => TG(20:0/i-18:0/i-18:0) + Coenzyme A
DG(20:0/i-18:0/0:0) + Isononadecanoyl-CoA => TG(20:0/i-18:0/i-19:0) + Coenzyme A
DG(20:0/i-18:0/0:0) + Isoeicosanoyl-CoA => TG(20:0/i-18:0/i-20:0) + Coenzyme A
DG(20:0/i-18:0/0:0) + Isoheneicosanoyl-CoA => TG(20:0/i-18:0/i-21:0) + Coenzyme A
DG(20:0/i-18:0/0:0) + Isodocosanoyl-CoA => TG(20:0/i-18:0/i-22:0) + Coenzyme A
DG(20:0/i-18:0/0:0) + Isotetracosanoyl-CoA => TG(20:0/i-18:0/i-24:0) + Coenzyme A
DG(20:0/i-19:0/0:0) + Isononadecanoyl-CoA => TG(20:0/i-19:0/i-19:0) + Coenzyme A
DG(20:0/i-19:0/0:0) + Isoeicosanoyl-CoA => TG(20:0/i-19:0/i-20:0) + Coenzyme A
DG(20:0/i-19:0/0:0) + Isoheneicosanoyl-CoA => TG(20:0/i-19:0/i-21:0) + Coenzyme A
DG(20:0/i-19:0/0:0) + Isodocosanoyl-CoA => TG(20:0/i-19:0/i-22:0) + Coenzyme A
DG(20:0/i-19:0/0:0) + Isotetracosanoyl-CoA => TG(20:0/i-19:0/i-24:0) + Coenzyme A
DG(20:0/i-20:0/0:0) + Isoeicosanoyl-CoA => TG(20:0/i-20:0/i-20:0) + Coenzyme A
DG(20:0/i-20:0/0:0) + Isoheneicosanoyl-CoA => TG(20:0/i-20:0/i-21:0) + Coenzyme A
DG(20:0/i-20:0/0:0) + Isodocosanoyl-CoA => TG(20:0/i-20:0/i-22:0) + Coenzyme A
DG(20:0/i-20:0/0:0) + Isotetracosanoyl-CoA => TG(20:0/i-20:0/i-24:0) + Coenzyme A
DG(20:0/i-21:0/0:0) + Isoheneicosanoyl-CoA => TG(20:0/i-21:0/i-21:0) + Coenzyme A
DG(20:0/i-21:0/0:0) + Isodocosanoyl-CoA => TG(20:0/i-21:0/i-22:0) + Coenzyme A
DG(20:0/i-21:0/0:0) + Isotetracosanoyl-CoA => TG(20:0/i-21:0/i-24:0) + Coenzyme A
DG(20:0/i-22:0/0:0) + Isodocosanoyl-CoA => TG(20:0/i-22:0/i-22:0) + Coenzyme A
DG(20:0/i-22:0/0:0) + Isotetracosanoyl-CoA => TG(20:0/i-22:0/i-24:0) + Coenzyme A
DG(20:0/i-24:0/0:0) + Isotetracosanoyl-CoA => TG(20:0/i-24:0/i-24:0) + Coenzyme A
DG(21:0/12:0/0:0) + Anteisotridecanoyl-CoA => TG(21:0/12:0/a-13:0) + Coenzyme A
DG(21:0/12:0/0:0) + Anteisopentadecanoyl-CoA => TG(21:0/12:0/a-15:0) + Coenzyme A
DG(21:0/12:0/0:0) + Anteisoheptadecanoyl-CoA => TG(21:0/12:0/a-17:0) + Coenzyme A
DG(21:0/12:0/0:0) + Anteisoheneicosanoyl-CoA => TG(21:0/12:0/a-21:0) + Coenzyme A
DG(21:0/12:0/0:0) + Anteisopentacosanoyl-CoA => TG(21:0/12:0/a-25:0) + Coenzyme A
DG(21:0/12:0/0:0) + Isododecanoyl-CoA => TG(21:0/12:0/i-12:0) + Coenzyme A
DG(21:0/12:0/0:0) + Isotridecanoyl-CoA => TG(21:0/12:0/i-13:0) + Coenzyme A
DG(21:0/12:0/0:0) + Isotetradecanoyl-CoA => TG(21:0/12:0/i-14:0) + Coenzyme A
DG(21:0/12:0/0:0) + Isopentadecanoyl-CoA => TG(21:0/12:0/i-15:0) + Coenzyme A
DG(21:0/12:0/0:0) + Isohexadecanoyl-CoA => TG(21:0/12:0/i-16:0) + Coenzyme A
DG(21:0/12:0/0:0) + Isoheptadecanoyl-CoA => TG(21:0/12:0/i-17:0) + Coenzyme A
DG(21:0/12:0/0:0) + Isooctadecanoyl-CoA => TG(21:0/12:0/i-18:0) + Coenzyme A
DG(21:0/12:0/0:0) + Isononadecanoyl-CoA => TG(21:0/12:0/i-19:0) + Coenzyme A
DG(21:0/12:0/0:0) + Isoeicosanoyl-CoA => TG(21:0/12:0/i-20:0) + Coenzyme A
DG(21:0/12:0/0:0) + Isoheneicosanoyl-CoA => TG(21:0/12:0/i-21:0) + Coenzyme A
DG(21:0/12:0/0:0) + Isodocosanoyl-CoA => TG(21:0/12:0/i-22:0) + Coenzyme A
DG(21:0/12:0/0:0) + Isotetracosanoyl-CoA => TG(21:0/12:0/i-24:0) + Coenzyme A
DG(21:0/13:0/0:0) + Anteisotridecanoyl-CoA => TG(21:0/13:0/a-13:0) + Coenzyme A
DG(21:0/13:0/0:0) + Anteisopentadecanoyl-CoA => TG(21:0/13:0/a-15:0) + Coenzyme A
DG(21:0/13:0/0:0) + Anteisoheptadecanoyl-CoA => TG(21:0/13:0/a-17:0) + Coenzyme A
DG(21:0/13:0/0:0) + Anteisoheneicosanoyl-CoA => TG(21:0/13:0/a-21:0) + Coenzyme A
DG(21:0/13:0/0:0) + Anteisopentacosanoyl-CoA => TG(21:0/13:0/a-25:0) + Coenzyme A
DG(21:0/13:0/0:0) + Isododecanoyl-CoA => TG(21:0/13:0/i-12:0) + Coenzyme A
DG(21:0/13:0/0:0) + Isotridecanoyl-CoA => TG(21:0/13:0/i-13:0) + Coenzyme A
DG(21:0/13:0/0:0) + Isotetradecanoyl-CoA => TG(21:0/13:0/i-14:0) + Coenzyme A
DG(21:0/13:0/0:0) + Isopentadecanoyl-CoA => TG(21:0/13:0/i-15:0) + Coenzyme A
DG(21:0/13:0/0:0) + Isohexadecanoyl-CoA => TG(21:0/13:0/i-16:0) + Coenzyme A
DG(21:0/13:0/0:0) + Isoheptadecanoyl-CoA => TG(21:0/13:0/i-17:0) + Coenzyme A
DG(21:0/13:0/0:0) + Isooctadecanoyl-CoA => TG(21:0/13:0/i-18:0) + Coenzyme A
DG(21:0/13:0/0:0) + Isononadecanoyl-CoA => TG(21:0/13:0/i-19:0) + Coenzyme A
DG(21:0/13:0/0:0) + Isoeicosanoyl-CoA => TG(21:0/13:0/i-20:0) + Coenzyme A
DG(21:0/13:0/0:0) + Isoheneicosanoyl-CoA => TG(21:0/13:0/i-21:0) + Coenzyme A
DG(21:0/13:0/0:0) + Isodocosanoyl-CoA => TG(21:0/13:0/i-22:0) + Coenzyme A
DG(21:0/13:0/0:0) + Isotetracosanoyl-CoA => TG(21:0/13:0/i-24:0) + Coenzyme A
DG(21:0/14:0/0:0) + Anteisotridecanoyl-CoA => TG(21:0/14:0/a-13:0) + Coenzyme A
DG(21:0/14:0/0:0) + Anteisopentadecanoyl-CoA => TG(21:0/14:0/a-15:0) + Coenzyme A
DG(21:0/14:0/0:0) + Anteisoheptadecanoyl-CoA => TG(21:0/14:0/a-17:0) + Coenzyme A
DG(21:0/14:0/0:0) + Anteisoheneicosanoyl-CoA => TG(21:0/14:0/a-21:0) + Coenzyme A
DG(21:0/14:0/0:0) + Anteisopentacosanoyl-CoA => TG(21:0/14:0/a-25:0) + Coenzyme A
DG(21:0/14:0/0:0) + Isododecanoyl-CoA => TG(21:0/14:0/i-12:0) + Coenzyme A
DG(21:0/14:0/0:0) + Isotridecanoyl-CoA => TG(21:0/14:0/i-13:0) + Coenzyme A
DG(21:0/14:0/0:0) + Isotetradecanoyl-CoA => TG(21:0/14:0/i-14:0) + Coenzyme A
DG(21:0/14:0/0:0) + Isopentadecanoyl-CoA => TG(21:0/14:0/i-15:0) + Coenzyme A
DG(21:0/14:0/0:0) + Isohexadecanoyl-CoA => TG(21:0/14:0/i-16:0) + Coenzyme A
DG(21:0/14:0/0:0) + Isoheptadecanoyl-CoA => TG(21:0/14:0/i-17:0) + Coenzyme A
DG(21:0/14:0/0:0) + Isooctadecanoyl-CoA => TG(21:0/14:0/i-18:0) + Coenzyme A
DG(21:0/14:0/0:0) + Isononadecanoyl-CoA => TG(21:0/14:0/i-19:0) + Coenzyme A
DG(21:0/14:0/0:0) + Isoeicosanoyl-CoA => TG(21:0/14:0/i-20:0) + Coenzyme A
DG(21:0/14:0/0:0) + Isoheneicosanoyl-CoA => TG(21:0/14:0/i-21:0) + Coenzyme A
DG(21:0/14:0/0:0) + Isodocosanoyl-CoA => TG(21:0/14:0/i-22:0) + Coenzyme A
DG(21:0/14:0/0:0) + Isotetracosanoyl-CoA => TG(21:0/14:0/i-24:0) + Coenzyme A
DG(21:0/15:0/0:0) + Anteisotridecanoyl-CoA => TG(21:0/15:0/a-13:0) + Coenzyme A
DG(21:0/15:0/0:0) + Anteisopentadecanoyl-CoA => TG(21:0/15:0/a-15:0) + Coenzyme A
DG(21:0/15:0/0:0) + Anteisoheptadecanoyl-CoA => TG(21:0/15:0/a-17:0) + Coenzyme A
DG(21:0/15:0/0:0) + Anteisoheneicosanoyl-CoA => TG(21:0/15:0/a-21:0) + Coenzyme A
DG(21:0/15:0/0:0) + Anteisopentacosanoyl-CoA => TG(21:0/15:0/a-25:0) + Coenzyme A
DG(21:0/15:0/0:0) + Isododecanoyl-CoA => TG(21:0/15:0/i-12:0) + Coenzyme A
DG(21:0/15:0/0:0) + Isotridecanoyl-CoA => TG(21:0/15:0/i-13:0) + Coenzyme A
DG(21:0/15:0/0:0) + Isotetradecanoyl-CoA => TG(21:0/15:0/i-14:0) + Coenzyme A
DG(21:0/15:0/0:0) + Isopentadecanoyl-CoA => TG(21:0/15:0/i-15:0) + Coenzyme A
DG(21:0/15:0/0:0) + Isohexadecanoyl-CoA => TG(21:0/15:0/i-16:0) + Coenzyme A
DG(21:0/15:0/0:0) + Isoheptadecanoyl-CoA => TG(21:0/15:0/i-17:0) + Coenzyme A
DG(21:0/15:0/0:0) + Isooctadecanoyl-CoA => TG(21:0/15:0/i-18:0) + Coenzyme A
DG(21:0/15:0/0:0) + Isononadecanoyl-CoA => TG(21:0/15:0/i-19:0) + Coenzyme A
DG(21:0/15:0/0:0) + Isoeicosanoyl-CoA => TG(21:0/15:0/i-20:0) + Coenzyme A
DG(21:0/15:0/0:0) + Isoheneicosanoyl-CoA => TG(21:0/15:0/i-21:0) + Coenzyme A
DG(21:0/15:0/0:0) + Isodocosanoyl-CoA => TG(21:0/15:0/i-22:0) + Coenzyme A
DG(21:0/15:0/0:0) + Isotetracosanoyl-CoA => TG(21:0/15:0/i-24:0) + Coenzyme A
DG(21:0/16:0/0:0) + Anteisotridecanoyl-CoA => TG(21:0/16:0/a-13:0) + Coenzyme A